Pathway: Lysine degradation - Edwardsiella sp. EA181011
KEGG pathway edw00310
Organism: Edwardsiella sp. EA181011 (Prokaryotes > Bacteria > Enterobacteria > Edwardsiella)
Derived from the reference map by orthology, which does not show that the pathway is active here.
Only part of this genome's gene assignments is listed here.
Class: Metabolism > Amino acid metabolism

[Reactions]
- 5-Oxopentanoate <=> Glutarate. 5-Oxopentanoate + NAD+ + H2O <=> Glutarate + NADH + H+ (R02401, EC 1.2.1.20). Catalysed by succinate-semialdehyde dehydrogenase / glutarate-semialdehyde dehydrogenase: gabD (QY76_13770).
- Acetoacetyl-CoA => Acetyl-CoA. 2 Acetyl-CoA <=> CoA + Acetoacetyl-CoA (R00238, EC 2.3.1.9). Catalysed by acetyl-CoA C-acetyltransferase: QY76_10190.
- [Dihydrolipoyllysine-residue succinyltransferase] S-glutaryldihydrolipoyllysine => Glutaryl-CoA. Glutaryl-CoA + Enzyme N6-(dihydrolipoyl)lysine <=> CoA + [Dihydrolipoyllysine-residue succinyltransferase] S-glutaryldihydrolipoyllysine (R02571, EC 2.3.1.61). Catalysed by 2-oxoglutarate dehydrogenase E2 component (dihydrolipoamide succinyltransferase): QY76_07605.
- Enzyme N6-(dihydrolipoyl)lysine => Enzyme N6-(lipoyl)lysine. Enzyme N6-(dihydrolipoyl)lysine + NAD+ <=> Enzyme N6-(lipoyl)lysine + NADH + H+ (R07618, EC 1.8.1.4). Catalysed by dihydrolipoyl dehydrogenase: QY76_03160, QY76_16980.
- L-Lysine => Cadaverine. L-Lysine <=> Cadaverine + CO2 (R00462, EC 4.1.1.18). Catalysed by lysine decarboxylase: QY76_05325, QY76_16540.
- Acetoacetate + Butanoyl-CoA => Acetoacetyl-CoA. Butanoyl-CoA + Acetoacetate <=> Butanoic acid + Acetoacetyl-CoA (R01365, EC 2.8.3.9). Catalysed by acetate CoA/acetoacetate CoA-transferase alpha subunit: QY76_10205; acetate CoA/acetoacetate CoA-transferase beta subunit: QY76_10200.
- D-Lysine => Cadaverine. D-Lysine <=> Cadaverine + CO2 (R12305, EC 4.1.1.116). Catalysed by D-ornithine/D-lysine decarboxylase: QY76_05080.
